Pantothenate and CoA biosynthesis in Intrasporangium calvum DSM 43043
Subsystem of KBase model GCF_000184685.1, a genome-scale metabolic model of Intrasporangium calvum DSM 43043. It holds 11 reactions and 9 genes.
The model file names no subsystems; reactions are grouped by the subsystem or pathway that their identifiers have in BiGG, VMH, KEGG or MetaCyc, so a group may be only a fragment of its pathway.

1. CoA:apo-[acyl-carrier-protein] pantetheinephosphotransferase, EC 2.7.8.-, 2.7.8.7
   CoA + apo-ACP ⇌ Adenosine 3-5-bisphosphate + ACP  (cytosol)
   Genes: INTCA_RS05050

2. ATP:pantothenate 4'-phosphotransferase, EC 2.7.1.33
   ATP + PAN ⇌ ADP + H+ + 4-phosphopantothenate  (cytosol)
   Genes: INTCA_RS05040

3. (R)-4'-Phosphopantothenate:L-cysteine ligase, EC 6.3.2.5
   CTP + L-Cysteine + 4-phosphopantothenate → PPi + CMP + 2 H+ + (R)-4'-Phosphopantothenoyl-L-cysteine  (cytosol)
   Genes: INTCA_RS08170

4. N-[(R)-4'-Phosphopantothenoyl]-L-cysteine carboxy-lyase, EC 4.1.1.36
   H+ + (R)-4'-Phosphopantothenoyl-L-cysteine → CO2 + Phosphopantetheine  (cytosol)
   Genes: INTCA_RS08170

5. ATP:pantetheine-4'-phosphate adenylyltransferase, EC 2.7.7.3
   ATP + Phosphopantetheine ⇌ PPi + Dephospho-CoA  (cytosol)
   Genes: INTCA_RS11730

6. ATP:dephospho-CoA 3'-phosphotransferase, EC 2.7.1.24
   ATP + Dephospho-CoA → ADP + CoA + H+  (cytosol)
   Genes: INTCA_RS08455

7. (R)-4'-Phosphopantothenate:L-cysteine ligase, EC 6.3.2.5, 6.3.2.51
   ATP + L-Cysteine + 4-phosphopantothenate → PPi + AMP + 2 H+ + (R)-4'-Phosphopantothenoyl-L-cysteine  (cytosol)
   Genes: INTCA_RS08170

8. (R)-Pantoate:NADP+ 2-oxidoreductase, EC 1.1.1.169
   NADP + Pantoate ⇌ NADPH + H+ + 2-Dehydropantoate  (cytosol)
   Genes: INTCA_RS11985 or INTCA_RS02030

9. 5,10-Methylenetetrahydrofolate:3-methyl-2-oxobutanoate hydroxymethyltransferase, EC 2.1.2.11
   H2O + 3-Methyl-2-oxobutanoate + 5-10-Methylenetetrahydrofolate ⇌ Tetrahydrofolate + 2-Dehydropantoate  (cytosol)
   Genes: INTCA_RS10320

10. 2,3-Dihydroxy-3-methylbutanoate:NADP+ oxidoreductase (isomerizing), EC 1.1.1.86
   NADPH + H+ + ALCTT ⇌ NADP + 2,3-Dihydroxy-isovalerate  (cytosol)
   Genes: INTCA_RS11985

11. 2,3-Dihydroxy-3-methylbutanoate hydro-lyase, EC 4.2.1.9
   2,3-Dihydroxy-isovalerate → H2O + 3-Methyl-2-oxobutanoate  (cytosol)
   Genes: INTCA_RS12005

Genes: INTCA_RS08170, INTCA_RS12005, INTCA_RS08455, INTCA_RS11730, INTCA_RS05050, INTCA_RS05040, INTCA_RS11985, INTCA_RS02030, INTCA_RS10320